A KEGG organism pathway
Organism: Ogataea parapolymorpha (Eukaryotes > Fungi > Ascomycetes > Pichiomycetes)
Projected from a reference pathway through KEGG orthologs, so not all of it need apply to this organism.

Reactions:
* epsilon-Caprolactone => 6-Hydroxyhexanoic acid. epsilon-Caprolactone + H2O <=> 6-Hydroxyhexanoic acid (R03751, EC 3.1.1.17). Catalysed by gluconolactonase: HPODL_05057.
* 6-Hydroxyhexanoic acid => Adipate semialdehyde. 6-Hydroxyhexanoic acid + NADP+ <=> Adipate semialdehyde + NADPH + H+ (R05231, EC 1.1.1.2). Catalysed by alcohol dehydrogenase (NADP+): HPODL_00654, HPODL_02398, HPODL_02406, HPODL_02410, HPODL_03756.
* 1-Hydroxymethylnaphthalene => 1-Naphthaldehyde. 1-Hydroxymethylnaphthalene + NAD+ <=> 1-Naphthaldehyde + NADH + H+ (R06917, EC 1.1.1.1). Catalysed by S-(hydroxymethyl)glutathione dehydrogenase / alcohol dehydrogenase: HPODL_02554; alcohol dehydrogenase, propanol-preferring: HPODL_02528, HPODL_03666.
* (2-Naphthyl)methanol => 2-Naphthaldehyde. (2-Naphthyl)methanol + NAD+ <=> 2-Naphthaldehyde + NADH + H+ (R06927, EC 1.1.1.1). Catalysed by S-(hydroxymethyl)glutathione dehydrogenase / alcohol dehydrogenase: HPODL_02554; alcohol dehydrogenase, propanol-preferring: HPODL_02528, HPODL_03666.

Name of this pathway: Degradation of aromatic compounds - Ogataea parapolymorpha
KEGG pathway opa01220
Class: Pathway map

Microorganisms are known to be capable of degrading diverse chemical substances including man-made chemicals in the environment that are mostly aromatic compounds. This diagram illustrates combination patterns of reaction modules for biodegradation of aromatic compounds, consisting of three main types of ring dihydroxylation modules, followed by meta- or ortho-cleavage modules, together with an optional preprocessing module for converting methyl group to carboxyl group on the aromatic ring.
